Pathway: Valine, leucine and isoleucine degradation - Campylobacter jejuni subsp. jejuni 00-2426
KEGG pathway cjej00280
Organism: Campylobacter jejuni subsp. jejuni 00-2426 (Prokaryotes > Bacteria > Campylobacterota > Campylobacter)
Projected from a reference pathway through KEGG orthologs, so not all of it need apply to this organism.
Class: Metabolism > Amino acid metabolism

[Reactions]
* L-Leucine <=> 4-Methyl-2-oxopentanoate. L-Leucine + 2-Oxoglutarate <=> 4-Methyl-2-oxopentanoate + L-Glutamate (R01090, EC 2.6.1.42). Catalysed by branched-chain amino acid aminotransferase: N564_00254.
* L-Valine <=> 3-Methyl-2-oxobutanoic acid. L-Valine + 2-Oxoglutarate <=> 3-Methyl-2-oxobutanoic acid + L-Glutamate (R01214, EC 2.6.1.42). Catalysed by branched-chain amino acid aminotransferase: N564_00254.
* L-Isoleucine <=> (S)-3-Methyl-2-oxopentanoic acid. L-Isoleucine + 2-Oxoglutarate <=> (S)-3-Methyl-2-oxopentanoic acid + L-Glutamate (R02199, EC 2.6.1.42). Catalysed by branched-chain amino acid aminotransferase: N564_00254.
